One subsystem of Escherichia coli W3110 SEED model (ModelSEED/ProjectNotebooks), a genome-scale metabolic model of Escherichia coli str. K-12 substr. W3110: 6 reactions and 7 genes.

1. 3-Dehydro-L-gulonate:NADP+ 2-oxidoreductase, EC 1.1.1.130
   NADP + 3-Dehydro-L-gulonate ⇌ NADPH + H+ + 2,3-Dioxo-L-gulonate  (cytosol)
   Genes: peg.3553

2. 3-Dehydro-L-gulonate:NAD+ 2-oxidoreductase, EC 1.1.1.130
   NAD + 3-Dehydro-L-gulonate ⇌ NADH + H+ + 2,3-Dioxo-L-gulonate  (cytosol)
   Genes: peg.3553

3. L-ascorbate 6-phosphate lactonase, EC 3.1.1.-
   H2O + L-Ascorbate 6-phosphate → 3-keto-L-gulonate-6-phosphate  (cytosol)
   Genes: peg.4028

4. 3-dehydro-L-gulonate-6-phosphate carboxy-lyase, EC 4.1.1.85
   H+ + 3-keto-L-gulonate-6-phosphate → CO2 + L-Xylulose 5-phosphate  (cytosol)
   Genes: peg.4032

5. L-ribulose-5-phosphate 3-epimerase, EC 5.1.3.22
   L-ribulose-5-phosphate ⇌ L-Xylulose 5-phosphate  (cytosol)
   Genes: peg.4033

6. L-ribulose-5-phosphate 4-epimerase, EC 5.1.3.4
   L-ribulose-5-phosphate ⇌ D-Xylulose5-phosphate  (cytosol)
   Genes: (peg.3545) or (peg.4034) or (peg.61)

Subsystem: L-ascorbate utilization (and related gene clusters)